One subsystem of I46 (AGStecher/OMM12-Resource), a genome-scale metabolic model of [Clostridium] innocuum: 19 reactions and 4 genes.

reaction | equation | compartment | EC | gene rule | PMID
ATP:L-homoserine O-phosphotransferase | ATP + L-Homoserine => H+ + ADP + O-Phospho-L-homoserine | cytosol | 2.7.1.39 | QQR25254_1 | -
O-phosphorylhomoserine:selenocysteine Se-(3-amino-3-carboxypropyl)transferase | O-Phospho-L-homoserine + Selenocysteine => Phosphate + Selenocystathionine | cytosol | 2.5.1.48 | QQR25940_1 | -
Selenocystathionine L-homocysteine-lyase (deaminating) | H2O + Selenocystathionine => Pyruvate + NH3 + Selenohomocysteine | cytosol | 4.4.1.13, 4.4.1.6, 4.4.1.8 | QQR25940_1 or QQR26021_1 or QQR27932_1 | -
L-Cystine L-Cysteine-lyase (deaminating) | H2O + L-Cystine <=> Pyruvate + NH3 + Thiocysteine | cytosol | 4.4.1.13, 4.4.1.6, 4.4.1.8 | QQR25940_1 or QQR26021_1 or QQR27932_1 | -
5-methyltetrahydropteroyltri-L-glutamate:L-selenohomocysteine Se-methyltransferase | 5-Methyltetrahydropteroyltri-L-glutamate + Selenohomocysteine <=> Tetrahydropteroyltri-L-glutamate + Selenomethionine | cytosol | 2.1.1.14 | - | -
O-Acetylhomoserine succinate-lyase (adding cysteine) | Selenocysteine + O-Acetylhomoserine <=> H+ + Acetate + Selenocystathionine | cytosol | 2.5.1.48 | QQR25940_1 | -
O-Acetyl-L-homoserine succinate-lyase (adding cysteine) | O-Acetyl-L-homoserine + L-Cysteine <=> H+ + Acetate + Cystathionine | cytosol | 2.5.1.48 | QQR25940_1 | -
Cystathionine L-homocysteine-lyase (deaminating) | H2O + Cystathionine => Pyruvate + NH3 + Homocysteine | cytosol | 4.4.1.13, 4.4.1.6, 4.4.1.8 | QQR25940_1 or QQR26021_1 or QQR27932_1 | -
5-Methyltetrahydropteroyltri-L-glutamate:L-homocysteine S-methyltransferase | Homocysteine + 5-Methyltetrahydropteroyltri-L-glutamate => L-Methionine + Tetrahydropteroyltri-L-glutamate | cytosol | 2.1.1.14 | - | -
O4-succinyl-L-homoserine:hydrogen sulfide S-(3-amino-3-carboxypropyl)transferase | H2S + O-Succinyl-L-homoserine <=> Succinate + Homocysteine | cytosol | 2.5.1.48 | QQR25940_1 | -
O-Succinyl-L-homoserine succinate-lyase (adding cysteine) | H+ + Succinate + Cystathionine <=> L-Cysteine + O-Succinyl-L-homoserine | cytosol | 2.5.1.48 | QQR25940_1 | -
L-Cysteine hydrogen-sulfide-lyase (deaminating; pyruvate-forming) | H2O + L-Cysteine => H+ + Pyruvate + NH3 + H2S | cytosol | 4.4.1.13, 4.4.1.6, 4.4.1.8 | QQR25940_1 or QQR26021_1 or QQR27932_1 | -
O-Succinyl-L-homoserine succinate-lyase (adding cysteine) | L-Cysteine + O-Succinyl-L-homoserine <=> H+ + Succinate + (2R)-2-azaniumyl-4-{[(2R)-2-azaniumyl-2-carboxylatoethyl]sulfanyl}butanoate | cytosol | 2.5.1.48 | QQR25940_1 | -
O4-succinyl-L-homoserine:L-selenocysteine Se-(3-amino-3-carboxypropyl)transferase | Selenocysteine + O-Succinylhomoserine <=> H+ + Succinate + Selenocystathionine | cytosol | 2.5.1.48 | QQR25940_1 | -
O-phosphorylhomoserine:selenocysteine Se-(3-amino-3-carboxypropyl)transferase | Selenocysteine + O-Phosphorylhomoserine <=> Phosphate + H+ + Selenocystathionine | cytosol | 2.5.1.48 | QQR25940_1 | -
L-cystathionine L-homocysteine-lyase (deaminating; pyruvate-forming) | H2O + (2R)-2-azaniumyl-4-{[(2R)-2-azaniumyl-2-carboxylatoethyl]sulfanyl}butanoate => Pyruvate + NH3 + Homocysteine | cytosol | 4.4.1.13, 4.4.1.6, 4.4.1.8 | QQR25940_1 or QQR26021_1 or QQR27932_1 | -
O-succinylhomoserine lyase (methanethiol) | MTTL + O-Succinyl-L-homoserine => H+ + L-Methionine + Succinate | cytosol | 2.5.1.48 | QQR25940_1 | -
S-Alkyl-L-cysteine alkylthiol-lyase (deaminating) | H2O + H+ + S-Alkyl-L-cysteine => Pyruvate + NH3 + Alkyl thiol | cytosol | 4.4.1.13, 4.4.1.6, 4.4.1.8 | QQR25940_1 or QQR26021_1 or QQR27932_1 | -
RS-CH2-CH(NH3+)COO- thiol-lyase (deaminating) | H2O + H+ + S-Aryl-L-cysteine => Pyruvate + NH3 + RSH | cytosol | 4.4.1.13, 4.4.1.6, 4.4.1.8 | QQR25940_1 or QQR26021_1 or QQR27932_1 | -

Subsystem: L-methionine biosynthesis II (plants)